AGORA2 Enterococcus faecalis B4163: Methionine and cysteine metabolism
Organism: Enterococcus faecalis B4163
11 reactions and 16 genes.

reaction | equation | compartment | EC | gene rule | PMID
AHCYSNS_r: S-adenosylhomocysteine nucleosidase reversible | S-Adenosyl-L-homocysteine + H2O <-> Adenine + S-Ribosyl-L-homocysteine | cytosol | 3.2.2.9 | SQA_RS17550 and SQA_RS17550 | -
RHCCE: S-ribosylhomocysteine cleavage enzyme | S-Ribosyl-L-homocysteine -> 4,5-dihydroxy-2,3-pentanedione + L-homocysteine | cytosol | 4.4.1.21 | SQA_RS10750 | -
CYSTS: Cystathionine Beta-Synthase | L-homocysteine + L-serine -> L-cystathionine + H2O | cytosol | 4.2.1.22 | 1157402.3.1936_5.peg or 1157402.3.613_8.peg | -
CYSTGL: Cystathionine G-Lyase | L-cystathionine + H2O -> 2-Oxobutanoate + L-cysteine + Ammonium | cytosol | 4.4.1.1 | SQA_RS19905 | -
CYSDS: Cysteine Desulfhydrase | L-cysteine + H2O -> Hydrogen sulfide + Ammonium + Pyruvate | cytosol | 4.4.1.1 | SQA_RS19905 or (SQA_RS05680 or SQA_RS18510) | -
CYSS: cysteine synthase | O-Acetyl-L-serine + Hydrogen sulfide -> Acetate + L-cysteine + H+ | cytosol | 2.5.1.47 | 1157402.3.1936_5.peg or 1157402.3.613_8.peg | -
CYSS3r: cysteine synthase (Thiosulfate) | O-Acetyl-L-serine + Reduced thioredoxin + thiosulfate(2-) <-> Acetate + L-cysteine + H+ + Sulfite + Oxidized thioredoxin | cytosol | 2.5.1.47 | SQA_RS12700 | -
METSOXR1r: L-methionine-S-oxide reductase, reversible | L-Methionine Sulfoxide + Reduced thioredoxin <-> H2O + L-methionine + Oxidized thioredoxin | cytosol | 1.8.4.13, 1.8.4.14 | SQA_RS13155 | -
METAT: Methionine Adenosyltransferase | ATP + H2O + L-methionine -> S-Adenosyl-L-methionine + phosphate + Diphosphate | cytosol | 2.5.1.6 | SQA_RS08750 | -
SERATi: Serine acetyltransferase (EC 2.3.1.30) | Acetyl-CoA + L-serine -> O-Acetyl-L-serine + CoA | cytosol | 2.3.1.30 | 1157402.3.1504_3.peg or 1157402.3.413_1.peg | -
r0060: L-Serine Ammonia-Lyase Ec:4.3.1.17 | L-serine -> Ammonium + Pyruvate | cytosol | 4.3.1.17 | (SQA_RS06375 or SQA_RS17665) and (SQA_RS17670 or SQA_RS06380) | -

Genes: SQA_RS17550, SQA_RS19905, SQA_RS05680, SQA_RS18510, 1157402.3.1936_5.peg, 1157402.3.613_8.peg, SQA_RS12700, SQA_RS08750, SQA_RS13155, SQA_RS10750, 1157402.3.1504_3.peg, 1157402.3.413_1.peg, SQA_RS06375, SQA_RS17665, SQA_RS17670, SQA_RS06380